One subsystem of AGORA 1.03 Bacillus clausii KSM-K16, a genome-scale metabolic model of Bacillus clausii KSM-K16: 5 reactions and 8 genes.

reaction | equation | compartment | EC | gene rule | PMID
3-Hydroxyisobutyryl-Coenzyme A Hydrolase | 3-hydroxypropanoyl-CoA(4-) + H2O -> 3-hydroxypropionate + CoA + H+ | cytosol | 3.1.2.4 | g.2880.peg.1007 | -
Aminobutyraldehyde Dehydrogenase | 4-Aminobutanal + H2O + NAD+ -> 4-Aminobutanoate + 2 H+ + NADH | cytosol | 1.2.1.-, 1.2.1.19, 1.2.1.3 | (g.2880.peg.3347 or g.2880.peg.1570 or g.2880.peg.1397 or g.2880.peg.3398 or g.2880.peg.593) or g.2880.peg.1649 | -
4-Aminobutyraldehyde:nad[c]+ oxidoreductase | 4-Aminobutanal + H2O + NADP+ <-> 4-Aminobutanoate + 2 H+ + NADPH | cytosol | - | g.2880.peg.3347 or g.2880.peg.1570 or g.2880.peg.1397 or g.2880.peg.3398 or g.2880.peg.593 | -
Aspartate 1-Decarboxylase | L-aspartate(1-) + H+ -> beta-alanine + CO2 | cytosol | 4.1.1.11, 4.1.1.15 | 66692.3.peg.2369 | -
Beta-Aminopropion Aldehyde:NAD+ Oxidoreductase | beta-Aminopropion aldehyde + H2O + NAD+ -> beta-alanine + 2 H+ + NADH | cytosol | - | g.2880.peg.3398 or g.2880.peg.593 or g.2880.peg.1397 or g.2880.peg.1570 or g.2880.peg.3347 | -

Subsystem: beta-Alanine metabolism